PlantCoreMetabolism v2.0.0 (ljs1002/A-role-for-fermentation-in-aerobic-conditions-as-revealed-by-computational-analysis): chlorophyllcycle
Organism: an organism or community that the file does not name
7 reactions.

reaction | equation | compartment | EC | gene rule | PMID
RXN-7676:Chlorophyllide-a oxygenase | NADPH + OXYGEN-MOLECULE + H+ + CHLOROPHYLLIDE-A → NADP + H2O + CPD-7015 | plastid | 1.13.12.14 | - | -
RXN-7677:Chlorophyllide-a oxygenase | CPD-7015 + NADPH + OXYGEN-MOLECULE + H+ → CPD-7014 + NADP + 2 H2O | plastid | 1.13.12.14 | - | -
RXN-7674:NIL | CPD-7014 + 0.2 aPHYTYL-PYROPHOSPHATE_p + 0.8 PHYTYL-PYROPHOSPHATE → CHLOROPHYLL-B + 0.65 H+ + 0.55 PPi + 0.45 bPPI | plastid | 2.5.1.- | - | -
RXN-7678:NIL | CHLOROPHYLL-B + NADH + H+ → CPD-7016 + NAD | plastid | 1.1.1.294 | - | -
RXN-7679:NIL | CPD-7016 + 2 Reduced_ferredoxins + 2 H+ → CHLOROPHYLL-A + 2 Oxidized_ferredoxins + H2O | plastid | 1.17.7.- | - | -
RXN1F-66:NIL | 0.2 aPHYTYL-PYROPHOSPHATE_p + 0.8 PHYTYL-PYROPHOSPHATE + CHLOROPHYLLIDE-A ⇌ CHLOROPHYLL-A + 0.65 H+ + 0.55 PPi + 0.45 bPPI | plastid | 2.5.1.62 | - | -
RXN-7678:NIL | CHLOROPHYLL-B + H+ + NADPH → CPD-7016 + NADP | plastid | 1.1.1.294 | - | -